GCA_000742135.1 (dienerlab/2026_strain_course): D-glucarate degradation II
Organism: an organism or community that the file does not name
4 reactions and 18 genes.

1. D-Glucarate hydro-lyase (rxn01989_c0), EC 4.2.1.40
   D-Glucarate => H2O + 5-Dehydro-4-deoxy-D-glucarate  (cytosol)
   Genes: KN046818_1_3447 or KN046818_1_3448

2. 5-Dehydro-4-deoxy-D-glucarate hydro-lyase (decarboxylating) (rxn01634_c0), EC 4.2.1.41
   H+ + 5-Dehydro-4-deoxy-D-glucarate => H2O + CO2 + 2,5-Dioxopentanoate  (cytosol)

3. 2,5-dioxopentanoate:NADP+ 5-oxidoreductase (rxn00196_c0), EC 1.2.1.3
   H2O + NADP + 2,5-Dioxopentanoate <=> 2 H+ + NADPH + 2-Oxoglutarate  (cytosol)
   Genes: KN046818_1_1027 or KN046818_1_1071 or KN046818_1_1491 or KN046818_1_1497 or KN046818_1_1904 or KN046818_1_1952 or KN046818_1_2089 or KN046818_1_2340 or KN046818_1_2345 or KN046818_1_2583 or KN046818_1_3190 or KN046818_1_3591 or KN046818_1_374 or KN046818_1_389 or KN046818_1_706 or KN046818_1_84

4. D-glucarate hydro-lyase (rxn07845_c0), EC 4.2.1.40
   D-Glucarate => H2O + 2-Dehydro-3-deoxy-D-glucarate  (cytosol)
   Genes: KN046818_1_3447 or KN046818_1_3448